BiGGr 562_34018: Metabolite Repair
Organism: Escherichia coli (genome 562.34018)
8 reactions and 2 genes.
The model file names no subsystems; reactions are grouped by the subsystem or pathway that their identifiers have in BiGG, VMH, KEGG or MetaCyc, so a group may be only a fragment of its pathway.

1. NADPHX dehydratase (NADPHXD)
   ADP(3-) + (S)-NADPHX(4-) → adenosine 5'-monophosphate(2-) + hydron + NADPH(4-) + phosphate  (cytosol)
   Genes: NCNIDKKO_01210

2. NADPH hydratase (NADPHHR)
   H2O + NADPH(4-) → (R)-NADPHX(4-)  (cytosol)
   Genes: NCNIDKKO_03658

3. NADPHX epimerase (NADPHXE)
   (R)-NADPHX(4-) ⇌ (S)-NADPHX(4-)  (cytosol)
   Genes: NCNIDKKO_01210

4. NADPH hydratase (NADPHHS)
   H2O + NADPH(4-) → (S)-NADPHX(4-)  (cytosol)
   Genes: NCNIDKKO_03658

5. NADH hydratase (NADHHR)
   H2O + NADH(2-) → (R)-NADHX(2-)  (cytosol)
   Genes: NCNIDKKO_03658

6. NADHX epimerase (NADHXE)
   (S)-NADHX(2-) ⇌ (R)-NADHX(2-)  (cytosol)
   Genes: NCNIDKKO_01210

7. NADHX dehydratase (NADHXD)
   ADP(3-) + (S)-NADHX(2-) → adenosine 5'-monophosphate(2-) + hydron + NADH(2-) + phosphate  (cytosol)
   Genes: NCNIDKKO_01210

8. NADH hydratase (NADHHS)
   H2O + NADH(2-) → (S)-NADHX(2-)  (cytosol)
   Genes: NCNIDKKO_03658